Path2Models BMID000000142012: Aflatoxin biosynthesis
Organism: Paenibacillus sp. (strain JDR-2)
1 reaction and 4 genes.
The model assigns no subsystems; reactions are grouped by the KEGG pathway of their KEGG reaction, so a group may be only a fragment of its pathway. Arrows are two-way because the pipeline did not curate directions.

- H(+) + malonyl-CoA(5-) + ADP + phosphate <-> acetyl-CoA(4-) + ATP + bicarbonate in the intracellular. Acetyl-CoA:carbon-dioxide ligase (ADP-forming) (EC 6.4.1.2), encoded by Pjdr2_2302 or Pjdr2_2303 or Pjdr2_4478 or Pjdr2_4479.